One subsystem of AGORA2 Staphylococcus aureus subsp aureus 120, a genome-scale metabolic model of Staphylococcus aureus subsp aureus 120, version 2.01: 184 reactions and 111 genes.

reaction | equation | compartment | EC | gene rule | PMID
Demand for ATP, Cytosolic | ATP + H2O -> ADP + H+ + phosphate | cytosol | - | - | -
DNA replication | -> DNA replication | cytosol | - | B703_RS0109725 and B703_RS0103440 and B703_RS0103435 and B703_RS0109720 and B703_RS0113285 and B703_RS0102875 and unknown gene and B703_RS0102390 and B703_RS0102880 and B703_RS0100405 and B703_RS0112015 and B703_RS0101915 and B703_RS0100520 and B703_RS0110540 and B703_RS0110535 and B703_RS0113235 and B703_RS0109700 and B703_RS0102515 and B703_RS0109705 and B703_RS0104325 and B703_RS0100600 and (B703_RS0109195 or B703_RS0113630) and unknown gene | -
Protein biosynthesis | -> Protein biosynthesis | cytosol | - | B703_RS0100310 and B703_RS0100725 and B703_RS0101120 and B703_RS0109685 and B703_RS0101175 and B703_RS0113750 and B703_RS0100555 and B703_RS0101180 and B703_RS0101030 and B703_RS0104725 and B703_RS0101925 and (B703_RS0101130 or B703_RS0103540) and B703_RS0104465 and B703_RS0101185 and B703_RS0101145 and B703_RS0109200 and B703_RS0102095 and B703_RS0101160 and B703_RS0101115 and B703_RS0102165 and B703_RS0109655 and B703_RS0101155 and B703_RS0102085 and B703_RS0109730 and B703_RS0110510 and B703_RS0101035 and B703_RS0101070 and B703_RS0106240 and B703_RS0100465 and B703_RS0101140 and B703_RS0101170 and B703_RS0101060 and B703_RS0101195 and unknown genes and B703_RS0101105 and B703_RS0110520 and B703_RS0101125 and B703_RS0106275 and B703_RS0101075 and B703_RS0102170 and B703_RS0104665 and B703_RS0101150 and B703_RS0106245 and B703_RS0100540 and B703_RS0109190 and B703_RS0106270 and B703_RS0100425 and B703_RS0110515 and unknown gene and B703_RS0106235 and B703_RS0112110 and B703_RS0101135 and B703_RS0106195 and B703_RS0101200 and B703_RS0101190 and B703_RS0101165 and B703_RS0101080 and B703_RS0101940 and B703_RS0106185 and (B703_RS0104510 or B703_RS0104505) and B703_RS0100635 and B703_RS0101100 and B703_RS0104670 and B703_RS0101945 and B703_RS0102030 and B703_RS0102450 and (B703_RS14655 or B703_RS0103545 or B703_RS0102575) and B703_RS0103975 and B703_RS0102235 and B703_RS0104360 and B703_RS0100840 and B703_RS0102395 and B703_RS0101110 and B703_RS0105415 and B703_RS0106615 and B703_RS0113375 | -
RNA transcription | -> RNA transcription | cytosol | - | B703_RS0112095 and B703_RS0100550 and B703_RS0100515 and unknown gene and B703_RS0109625 and B703_RS0102520 and B703_RS0101065 and unknown gene and B703_RS0100690 and B703_RS0106260 and B703_RS0109620 and B703_RS0106255 and B703_RS0109735 | -
Boundary reactions, cytosol, leaves the system: 4-Hydroxy-benzyl alcohol; 5-deoxyribose; 5-Methylthio-D-ribose; S-Adenosyl-4-methylthio-2-oxobutanoate; Hydroquinone; Sodium; Biotin; 5-Deoxyadenosine; teichuronic acid (GlcA + GalNac, 45 repeating unit).
Boundary reactions, cytosol, both ways: 4,5-dihydroxy-2,3-pentanedione; Produced biomass; Peptidoglycan polymer (n-1 subunits); Sulfur.
Boundary reactions, extracellular space, both ways: 2-Oxobutanoate; 5-Aminosalicylic Acid (Mesalamine); 7-Aminoclonazepam; Acetate; N-Acetyl-5-Aminosalicylic Acid; Acetaldehyde; N-acetyl-D-glucosamine; N-Acetylisoniazid; N-acetylneuraminate; (R)-Acetoin; Adenine; Adenosine; Adenosylcobalamin; 2-Oxoglutarate; D-alanine; L-alanine; L-alanyl-L-aspartate; L-alanyl-L-glutamine; L-alanyl-L-glutamate; L-alanylglycine; L-alanyl-L-histidine; L-alanyl-L-leucine; L-alanyl-L-threonine; 7-Amino Nitrozepam; L-arabinose; Arbutin; L-arginine; Arsenobetaine; arsenite; arsenate; L-aspartate; Biotin; benzoate; Benzamide; calcium(2+); Cob(I)alamin; Cadmium; L-cysteinylglycine; Chloramphenicol; Choline; Choline sulfate; Citrate; Chloride; Carbon dioxide; Co2+; L-Carnitine; crotonobetaine; Cu2+; L-cysteine; Cytidine; Clonazepam; 2-deoxyadenosine; Deoxycytidine; Gemcitabine; 2,2-Difluorodeoxyuridine; Deoxyguanosine; Diacetyl; Deoxyinosine; 2-deoxy-D-ribose; Deoxyuridine; Ethanol; formaldehyde; Fe2+; Fe3+; Ferrichrome; Formate; D-Fructose; L-Fucose 1-phosphate; D-Glucose 6-phosphate; D-Galactose; galactitol; D-Glucosamine; gamma-butyrobetaine; D-glucose; D-gluconate; L-glutamine; L-glutamate; Glycine; Glycyl-L-asparagine; Glycyl-L-aspartate; glycine betaine; Glycerol; Glycerol 3-phosphate; Gly-Cys; Glycyl-L-glutamine; Glycyl-L-glutamate; Glycylleucine; Glycyl-L-methionine; Glycylphenylalanine; Glycylproline; Glycyl-L-tyrosine; proton; Water; Hydrogen sulfide; Hg2+; L-histidine; L-isoleucine; Inosine; Isoniazid; potassium; D-lactate; L-lactate; Lactose; L-leucine; L-lysine; L-malate; Maltose; Maltohexaose; maltotriose; D-Mannose; D-Mannose 6-phosphate; methanol; D-Methionine; L-methionine; L-methionyl-L-alanine; L-methionine-R-sulfoxide; L-Methionine Sulfoxide; magnesium; Mn2+; D-Mannitol; Menaquinone 7; Menaquinone 8; Nitrous oxide; Sodium; Nicotinate; Nicotinamide; Nitrosochloramphenicol; Ammonium; nickel; Nitric oxide; Nitrite; Nitrate; Nitrazepam, Benzalin, Neozepam; O2; Ornithine; Lead; Protoheme; hydrogenphosphate; Pimelate; (R)-Pantothenate; Diphosphate; L-proline; Putrescine; R406; R788 (Fostamatinib); D-ribose; Riboflavin; Salicin; D-glucitol; D-serine.
Boundary reactions, extracellular space, both ways: L-serine; Siroheme; sulfate; Spermidine; Succinate; Sucrose; Thiamin; Thymidine; trimethylamine; Trimethylamine N-oxide; Trehalose; uracil; Urea; Uridine; L-valine; Xanthine; Zinc.

Genes: B703_RS0109725, B703_RS0103440, B703_RS0103435, B703_RS0109720, B703_RS0113285, B703_RS0102875, B703_RS0102390, B703_RS0102880, B703_RS0100405, B703_RS0112015, B703_RS0101915, B703_RS0100520, B703_RS0110540, B703_RS0110535, B703_RS0113235, B703_RS0109700, B703_RS0102515, B703_RS0109705, B703_RS0104325, B703_RS0100600, B703_RS0109195, B703_RS0113630, B703_RS0100310, B703_RS0100725, B703_RS0101120, B703_RS0109685, B703_RS0101175, B703_RS0113750, B703_RS0100555, B703_RS0101180, B703_RS0101030, B703_RS0104725, B703_RS0101925, B703_RS0101130, B703_RS0103540, B703_RS0104465, B703_RS0101185, B703_RS0101145, B703_RS0109200, B703_RS0102095, B703_RS0101160, B703_RS0101115, B703_RS0102165, B703_RS0109655, B703_RS0101155, B703_RS0102085, B703_RS0109730, B703_RS0110510, B703_RS0101035, B703_RS0101070, B703_RS0106240, B703_RS0100465, B703_RS0101140, B703_RS0101170, B703_RS0101060, B703_RS0101195, B703_RS0101105, B703_RS0110520, B703_RS0101125, B703_RS0106275, B703_RS0101075, B703_RS0102170, B703_RS0104665, B703_RS0101150, B703_RS0106245, B703_RS0100540, B703_RS0109190, B703_RS0106270, B703_RS0100425, B703_RS0110515, B703_RS0106235, B703_RS0112110, B703_RS0101135, B703_RS0106195, B703_RS0101200, B703_RS0101190, B703_RS0101165, B703_RS0101080, B703_RS0101940, B703_RS0106185, B703_RS0104510, B703_RS0104505, B703_RS0100635, B703_RS0101100, B703_RS0104670, B703_RS0101945, B703_RS0102030, B703_RS0102450, B703_RS14655, B703_RS0103545, B703_RS0102575, B703_RS0103975, B703_RS0102235, B703_RS0104360, B703_RS0100840, B703_RS0102395, B703_RS0101110, B703_RS0105415, B703_RS0106615, B703_RS0113375, B703_RS0112095, B703_RS0100550, B703_RS0100515, B703_RS0109625, B703_RS0102520, B703_RS0101065, B703_RS0100690, B703_RS0106260, B703_RS0109620, B703_RS0106255, B703_RS0109735

Subsystem: Exchange/demand reaction